Cardiolipin Biosynthesis CL(i-12:0/14:0/16:0/20:0) (SMP0230945)

Organism: Homo sapiens
Category: Metabolite Pathway / Metabolic

Description:
Cardiolipin (CL) is an important component of the inner mitochondrial membrane where it constitutes about 20% of the total lipid composition. It is essential for the optimal function of numerous enzymes that are involved in mitochondrial energy metabolism (Wikipedia). Cardiolipin biosynthesis occurs mainly in the mitochondria, but there also exists an alternative synthesis route for CDP-diacylglycerol that takes place in the endoplasmic reticulum. This second route may supplement this pathway. All membrane-localized enzymes are coloured dark green in the image. First, dihydroxyacetone phosphate (or glycerone phosphate) from glycolysis is used by the cytosolic enzyme glycerol-3-phosphate dehydrogenase [NAD(+)] to synthesize sn-glycerol 3-phosphate. Second, the mitochondrial outer membrane enzyme glycerol-3-phosphate acyltransferase esterifies an acyl-group to the sn-1 position of sn-glycerol 3-phosphate to form 1-acyl-sn-glycerol 3-phosphate (lysophosphatidic acid or LPA). Third, the enzyme 1-acyl-sn-glycerol-3-phosphate acyltransferase converts LPA into phosphatidic acid (PA or 1,2-diacyl-sn-glycerol 3-phosphate) by esterifying an acyl-group to the sn-2 position of the glycerol backbone. PA is then transferred to the inner mitochondrial membrane to continue cardiolipin synthesis. Fourth, magnesium-dependent phosphatidate cytidylyltransferase catalyzes the conversion of PA into CDP-diacylglycerol. Fifth, CDP-diacylglycerol--glycerol-3-phosphate 3-phosphatidyltransferase synthesizes phosphatidylglycerophosphate (PGP). Sixth, phosphatidylglycerophosphatase and protein-tyrosine phosphatase dephosphorylates PGP to form phosphatidylglycerol (PG). Last, cardiolipin synthase catalyzes the synthesis of cardiolipin by transferring a phosphatidyl group from a second CDP-diacylglycerol to PG. It requires a divalent metal cation cofactor.

Proteins:
Glycerol-3-phosphate dehydrogenase [NAD(+)], cytoplasmic (GPD1, P21695); 1-Acyl-sn-glycerol-3-phosphate acyltransferase epsilon (AGPAT5, Q9NUQ2); Phosphatidate cytidylyltransferase 2 (CDS2, O95674); CDP-diacylglycerol--glycerol-3-phosphate 3-phosphatidyltransferase, mitochondrial (PGS1, Q32NB8); Phosphatidylglycerophosphatase and protein-tyrosine phosphatase 1 (PTPMT1, Q8WUK0); Cardiolipin synthase (CRLS1, Q9UJA2); Glycerol-3-phosphate acyltransferase

Genes in the diagram:
GPAM

Metabolites:
CDP-DG(16:0/20:0); Coenzyme A; Cytidine monophosphate; Cytidine triphosphate; Dihydroxyacetone phosphate; Glycerol 3-phosphate; Hydrogen Ion; Isododecanoyl-CoA; LysoPA(i-12:0/0:0); NAD; NADH; PG(16:0/16:0); Phosphate; Pyrophosphate; Tetradecanoyl-CoA ; Water

Reactions among these elements:
1. Dihydroxyacetone phosphate + NADH => Glycerol 3-phosphate + NAD; enzyme: Glycerol-3-phosphate dehydrogenase [NAD(+)], cytoplasmic (GPD1)
2. Isododecanoyl-CoA + Glycerol 3-phosphate => Coenzyme A + LysoPA(i-12:0/0:0); enzyme: Glycerol-3-phosphate acyltransferase (GPAM)

References:
PMID 16678169, PMID 21173190, PMID 22409430, PMID 18238778, PMID 16460752, PMID 24549054, PMID 7772607, PMID 14702039, PMID 17974005